W290_S156.asm1 (Gibbons-Lab/2023_cdiff_venturelli): Histidine metabolism
Organism: an organism or community that the file does not name
13 reactions and 16 genes.
The model file names no subsystems; reactions are grouped by the subsystem or pathway that their identifiers have in BiGG, VMH, KEGG or MetaCyc, so a group may be only a fragment of its pathway.

- L-Aspartate + CO2 + Ammonium <-> N-Carbamoyl-L-aspartate + H2O + 2 H+ in the cytosol. ASLP, encoded by W290_S156_k141_118_58.
- N-Formimidoyl-L-glutamate + 5,6,7,8-Tetrahydrofolate -> 5-Formiminotetrahydrofolate + L-Glutamate in the cytosol. Formimidoyltransferase cyclodeaminase (EC 2.1.2.5, 4.3.1.4), no gene assigned.
- L-Glutamate + 3-(Imidazol-4-yl)-2-oxopropyl phosphate -> 2-Oxoglutarate + L-Histidinol phosphate in the cytosol. Histidinol-phosphate transaminase (EC 2.6.1.9), encoded by W290_S156_k141_125_21 or W290_S156_k141_133_126 or W290_S156_k141_153_18.
- H2O + L-Histidinol phosphate -> L-Histidinol + Phosphate in the cytosol. Histidinol-phosphatase (EC 3.1.3.15), encoded by W290_S156_k141_126_161 or W290_S156_k141_78_81.
- L-Histidinol + Nicotinamide adenine dinucleotide <-> H+ + L-histidinal + Nicotinamide adenine dinucleotide - reduced in the cytosol. Histidinol dehydrogenase step (Histidinal forming), encoded by W290_S156_k141_134_84.
- H2O + L-histidinal + Nicotinamide adenine dinucleotide -> 2 H+ + L-Histidine + Nicotinamide adenine dinucleotide - reduced in the cytosol. Histidinol dehydrogenase (histidine forming), encoded by W290_S156_k141_134_84.
- ATP + Alpha-D-Ribose 5-phosphate <-> AMP + H+ + 5-Phospho-alpha-D-ribose 1-diphosphate in the cytosol. Phosphoribosylpyrophosphate synthetase (EC 2.7.6.1), encoded by W290_S156_k141_75_102.
- ATP + 5-Phospho-alpha-D-ribose 1-diphosphate -> Diphosphate + 1-(5-Phosphoribosyl)-ATP in the cytosol. ATP phosphoribosyltransferase (EC 2.4.2.17), encoded by W290_S156_k141_125_22 and W290_S156_k141_125_23.
- H2O + 1-(5-Phosphoribosyl)-ATP -> H+ + Diphosphate + 1-(5-Phosphoribosyl)-AMP in the cytosol. Phosphoribosyl-ATP pyrophosphatase (EC 3.6.1.31), encoded by W290_S156_k141_125_16 or W290_S156_k141_75_85.
- H2O + 1-(5-Phosphoribosyl)-AMP -> 1-(5-Phosphoribosyl)-5-[(5-phosphoribosylamino)methylideneamino]imidazole-4-carboxamide in the cytosol. Phosphoribosyl-AMP cyclohydrolase (EC 3.5.4.19), encoded by W290_S156_k141_125_16.
- 1-(5-Phosphoribosyl)-5-[(5-phosphoribosylamino)methylideneamino]imidazole-4-carboxamide <-> 5-[(5-phospho-1-deoxyribulos-1-ylamino)methylideneamino]-1-(5-phosphoribosyl)imidazole-4-carboxamide in the cytosol. 1-(5-phosphoribosyl)-5-[(5-phosphoribosylamino)methylideneamino)imidazole-4-carboxamide isomerase (EC 5.3.1.16), encoded by W290_S156_k141_125_18.
- L-Glutamine + 5-[(5-phospho-1-deoxyribulos-1-ylamino)methylideneamino]-1-(5-phosphoribosyl)imidazole-4-carboxamide -> 5-Amino-1-(5-Phospho-D-ribosyl)imidazole-4-carboxamide + D-erythro-1-(Imidazol-4-yl)glycerol 3-phosphate + L-Glutamate + H+ in the cytosol. Imidazole-glycerol-3-phosphate synthase (EC 2.4.2.-, 4.1.3.-), encoded by W290_S156_k141_125_17 and W290_S156_k141_125_19.
- D-erythro-1-(Imidazol-4-yl)glycerol 3-phosphate -> H2O + 3-(Imidazol-4-yl)-2-oxopropyl phosphate in the cytosol. Imidazoleglycerol-phosphate dehydratase (EC 4.2.1.19), encoded by W290_S156_k141_125_20.